Model Exported from COBRA Toolbox (Porthmeus/MeMoMe): (80) diacylglycerol and triacylglycerol: pa
Organism: an organism or community that the file does not name
19 reactions.

reaction | equation | compartment | EC | gene rule | PMID
rxn10225: isohexadecanoyl-phosphatidate cytidylyltransferase | 1,2-diisohexadecanoyl-sn-glycerol 3-phosphate + CTP <-> PPi + CDP-1,2-diisohexadecanoylglycerol | cytosol | 2.7.7.41 | - | -
rxn08311: CDP-diacylglycerol synthetase (n-C18:0) | CTP + 1,2-dioctadecanoyl-sn-glycerol 3-phosphate <-> PPi + CDP-1,2-dioctadecanoylglycerol | cytosol | 2.7.7.41 | - | -
rxn09210: Phosphatidylserine syntase (n-C18:0) | L-Serine + CDP-1,2-dioctadecanoylglycerol -> H+ + CMP + phosphatidylserine dioctadecanoyl | cytosol | 2.7.8.8 | - | -
rxn09202: Phosphatidylserine decarboxylase (n-C18:0) | 2 H+ + phosphatidylserine dioctadecanoyl <-> CO2 + phosphatidylethanolamine dioctadecanoyl | cytosol | 4.1.1.65 | - | -
rxn10221: anteisoheptadecanoyl-phosphatidate cytidylyltransferase | 1,2-dianteisoheptadecanoyl-sn-glycerol 3-phosphate + CTP <-> PPi + CDP-1,2-dianteisoheptadecanoylglycerol | cytosol | 2.7.7.41 | - | -
rxn08308: CDP-diacylglycerol synthetase (n-C14:1) | CTP + 1,2-ditetradec-7-enoyl-sn-glycerol 3-phosphate <-> PPi + CDP-1,2-ditetradec-7-enoylglycerol | cytosol | 2.7.7.41 | - | -
rxn08309: CDP-diacylglycerol synthetase (n-C16:0) | H+ + CTP + 1,2-dihexadecanoyl-sn-glycerol 3-phosphate <-> PPi + CDP-1,2-dihexadecanoylglycerol | cytosol | 2.7.7.41 | - | -
rxn09208: Phosphatidylserine syntase (n-C16:0) | L-Serine + CDP-1,2-dihexadecanoylglycerol -> H+ + CMP + phosphatidylserine dihexadecanoyl | cytosol | 2.7.8.8 | - | -
rxn09200: Phosphatidylserine decarboxylase (n-C16:0) | 2 H+ + phosphatidylserine dihexadecanoyl <-> CO2 + phosphatidylethanolamine dihexadecanoyl | cytosol | 4.1.1.65 | - | -
rxn08312: CDP-diacylglycerol synthetase (n-C18:1) | CTP + 1,2-dioctadec-11-enoyl-sn-glycerol 3-phosphate <-> PPi + CDP-1,2-dioctadec-11-enoylglycerol | cytosol | 2.7.7.41 | - | -
rxn10222: isotetradecanoyl-phosphatidate cytidylyltransferase | CTP + 1,2-diisotetradecanoyl-sn-glycerol 3-phosphate <-> PPi + CDP-1,2-diisotetradecanoylglycerol | cytosol | 2.7.7.41 | - | -
rxn08307: CDP-diacylglycerol synthetase (n-C14:0) | CTP + 1,2-ditetradecanoyl-sn-glycerol 3-phosphate <-> PPi + CDP-1,2-ditetradecanoylglycerol | cytosol | 2.7.7.41 | - | -
rxn09206: Phosphatidylserine syntase (n-C14:0) | L-Serine + CDP-1,2-ditetradecanoylglycerol -> H+ + CMP + phosphatidylserine ditetradecanoyl | cytosol | 2.7.8.8 | - | -
rxn09198: Phosphatidylserine decarboxylase (n-C14:0) | 2 H+ + phosphatidylserine ditetradecanoyl <-> CO2 + phosphatidylethanolamine ditetradecanoyl | cytosol | 4.1.1.65 | - | -
rxn10223: isopentadecanoyl-phosphatidate cytidylyltransferase | CTP + 1,2-diisopentadecanoyl-sn-glycerol 3-phosphate <-> PPi + CDP-1,2-diisopentadecanoylglycerol | cytosol | 2.7.7.41 | - | -
rxn10224: anteisopentadecanoyl-phosphatidate cytidylyltransferase | CTP + 1,2-dianteisopentadecanoyl-sn-glycerol 3-phosphate <-> PPi + CDP-1,2-dianteisopentadecanoylglycerol | cytosol | 2.7.7.41 | - | -
rxn08310: CDP-diacylglycerol synthetase (n-C16:1) | CTP + 1,2-dihexadec-9-enoyl-sn-glycerol 3-phosphate <-> PPi + CDP-1,2-dihexadec-9-enoylglycerol | cytosol | 2.7.7.41 | - | -
rxn10220: isoheptadecanoyl-phosphatidate cytidylyltransferase | CTP + 1,2-diisoheptadecanoyl-sn-glycerol 3-phosphate <-> PPi + CDP-1,2-diisoheptadecanoylglycerol | cytosol | 2.7.7.41 | - | -
rxn09106: phosphatidylglycerol phosphate phosphatase (n-C18:0) | H2O + Phosphatidylglycerophosphate dioctadecanoyl -> H+ + Phosphate + Phosphatidylglycerol dioctadecanoyl | cytosol | 3.1.3.27 | - | -